# Penicillin and cephalosporin biosynthesis - Burkholderia pseudomallei MSHR146
KEGG pathway bpsu00311
Organism: Burkholderia pseudomallei MSHR146 (Prokaryotes > Bacteria > Betaproteobacteria > Burkholderia)
Derived from the reference map by orthology, which does not show that the pathway is active here.
Class: Metabolism > Biosynthesis of other secondary metabolites

Reactions:
Isopenicillin N <=> Penicillin N (R04147, EC 5.1.1.17). Catalysed by isopenicillin-N epimerase: BBN_4284.
Penicillin => 6-Aminopenicillanate. Penicillin + H2O <=> Carboxylate + 6-Aminopenicillanate (R02170, EC 3.5.1.11). Catalysed by penicillin G amidase: BBN_1695, BBN_1558, BBN_3582, BBN_2820.
Penicillin => Penicilloic acid. Penicillin + H2O <=> Penicilloic acid (R06363, EC 3.5.2.6). Catalysed by beta-lactamase class A: blaCTX-M-27 (BBN_4406).
